1262948.0 (lanl/friendlyNets): Reactions with no subsystem (part 1 of 2)
Organism: Roseburia sp. CAG:471
237 reactions and 190 genes.

reaction | equation | compartment | EC | gene rule | PMID
rxn13783_c0: DNA replication | => DNA replication | cytosol | - | (CDE00614.1 and CDD99677.1 and (CDE00703.1 or CDD98468.1 or CDE01807.1) and (CDD98808.1 or CDD99495.1 or CDD99633.1 or CDE00263.1) and (CDE00242.1 or CDD99010.1 or CDE01803.1) and CDD99426.1 and CDD99686.1 and CDD99000.1 and CDD99145.1 and CDD98700.1 and CDD99688.1 and CDD99427.1 and CDD99680.1 and CDE00879.1 and CDE00045.1 and CDD99756.1) or CDD99585.1 or CDD99601.1 | -
bio1: biomass | 0.00719528 Siroheme + 0.00719528 Mn2+ + 0.0251172 Phosphatidylglycerol dioctadecanoyl + 0.00309563 Stearoyllipoteichoic acid (n=24), linked, glucose substituted + 0.00719528 Heme + 0.0251172 Stearoylcardiolipin (B. subtilis) + 0.00309563 Stearoyllipoteichoic acid (n=24), linked, N-acetyl-D-glucosamine + 0.00309563 tcam + 0.00719528 GSH + 0.00719528 Zn2+ + 0.00309563 Stearoyllipoteichoic acid (n=24), linked, D-alanine substituted + 0.00719528 Cl- + 0.0116907 dGTP + 0.00719528 S-Adenosyl-L-methionine + 0.409331 Glycine + 0.176189 L-Phenylalanine + RNA transcription + Protein biosynthesis + 0.161028 L-Proline + 0.00719528 Calomide + 0.00719528 Tetrahydrofolate + 0.00719528 FAD + 0.0544956 L-Tryptophan + 0.0151845 TTP + 0.0424026 GTP + 0.00309563 glycerol teichoic acid (n=45), linked, unsubstituted + 0.11104 L-Tyrosine + 0.186842 L-Threonine + 0.00309563 Stearoyllipoteichoic acid (n=24), linked, unsubstituted + 0.267561 L-Alanine + 0.00719528 Sulfate + 0.0261242 CTP + 0.261005 L-Glutamine + 0.0251172 phosphatidylethanolamine dioctadecanoyl + 41.2914 ATP + 0.00719528 NADP + 0.056954 L-Cysteine + 0.00719528 Fe2+ + 0.00719528 BIOT + 0.193398 L-Arginine + 0.00719528 Putrescine + 0.34746 L-Leucine + 0.00719528 UDP-N-acetylglucosamine + 0.00719528 CoA + 0.00719528 ACP + 0.00719528 Spermidine + 0.148326 L-Aspartate + 0.00719528 TPP + 0.00309563 glycerol teichoic acid (n=45), linked, D-ala substituted + 0.00719528 Mg + 0.00309563 Bactoprenyl diphosphate + 0.00719528 NAD + DNA replication + 0.261005 L-Glutamate + 0.00309563 Peptidoglycan polymer (n subunits) + 0.0151845 dATP + 0.00719528 FMN + 0.00719528 Ca2+ + 0.00719528 K+ + 0.216753 L-Serine + 0.00719528 Menaquinone 8 + 0.307716 L-Valine + 0.148326 L-Asparagine + 41.257 H+ + 0.0819482 L-Histidine + 0.113498 L-Methionine + 0.0116907 dCTP + 0.00719528 Riboflavin + 0.270429 L-Isoleucine + 0.0282247 UTP + 0.00719528 5-Methyltetrahydrofolate + 0.00719528 fe3 + 0.323695 L-Lysine + 0.00719528 10-Formyltetrahydrofolate + 0.00309563 glycerol teichoic acid (n=45), linked, glucose substituted + 0.00719528 Ubiquinone-8 + 0.00719528 Co2+ + 0.00719528 Cu2+ + 0.00719528 Pyridoxal phosphate + 0.00719528 2-Demethylmenaquinone 8 => 0.00719528 apo-ACP + Biomass + 0.00719528 Cobinamide + 41.2498 Phosphate + 0.00719528 Dimethylbenzimidazole + 41.257 ADP + 0.0123825 Peptidoglycan polymer (n-1 subunits) + 45.354 H2O + 0.184897 PPi | cytosol | - | - | -
rxn10195_c0: Teichoic acid (glucose substituted) export | Prenol-45n teichoic acid-glucose substituted + Peptidoglycan polymer (n-1 subunits) <=> glycerol teichoic acid (n=45), linked, glucose substituted + H+ + Undecaprenylphosphate | cytosol | 3.6.3.40 | CDD99110.1 and CDD99109.1 | -
rxn10194_c0: Teichoic acid (unsubstituted) export | Prenol-45n teichoic acid + Peptidoglycan polymer (n-1 subunits) <=> glycerol teichoic acid (n=45), linked, unsubstituted + H+ + Undecaprenylphosphate | cytosol | 3.6.3.40 | CDD99110.1 and CDD99109.1 | -
rxn10196_c0: Teichoic acid (D-alanine substituted) export | Prenol-45n teichoic acid-alanine substituted + Peptidoglycan polymer (n-1 subunits) <=> glycerol teichoic acid (n=45), linked, D-ala substituted + H+ + Undecaprenylphosphate | cytosol | 3.6.3.40 | CDD99110.1 and CDD99109.1 | -
rxn10199_c0: Peptidoglycan subunit synthesis | Undecaprenyl-diphospho-N-acetylmuramoyl--N-acetylglucosamine-L-ala-D-glu-meso-2-6-diaminopimeloyl-D-ala-D-ala + Peptidoglycan polymer (n-1 subunits) <=> Bactoprenyl diphosphate + Peptidoglycan polymer (n subunits) | cytosol | - | CDE01590.1 | -
rxn12637_c0: aminopeptidase | gly-asp-L + H2O <=> Glycine + L-Aspartate | cytosol | 3.4.13.18 | CDD98505.1 or CDD98796.1 or CDE01522.1 or CDE00143.1 or CDE00143.1 or CDD98735.1 | -
rxn12846_c0: Gly-Phe aminopeptidase | Gly-Phe + H2O <=> L-Phenylalanine + Glycine | cytosol | 3.4.11.2 | CDD98505.1 or CDD98796.1 or CDE01522.1 or CDE00143.1 or CDE00143.1 or CDD98735.1 | -
rxn12641_c0: aminopeptidase | L-alanylglycine + H2O <=> L-Alanine + Glycine | cytosol | 3.4.13.18 | CDD98505.1 or CDD98796.1 or CDE01522.1 or CDE00143.1 or CDE00143.1 or CDD98735.1 | -
rxn12847_c0: Gly-Try aminopeptidase | Gly-Tyr + H2O <=> L-Tyrosine + Glycine | cytosol | 3.4.11.2 | CDD98505.1 or CDD98796.1 or CDE01522.1 or CDE00143.1 or CDE00143.1 or CDD98735.1 | -
rxn12646_c0: aminopeptidase | Gly-Gln + H2O <=> Glycine + L-Glutamine | cytosol | 3.4.13.18 | CDD98505.1 or CDD98796.1 or CDE01522.1 or CDE00143.1 or CDE00143.1 or CDD98735.1 | -
rxn12844_c0: Gly-Cys aminopeptidase | Gly-Cys + H2O <=> Glycine + L-Cysteine | cytosol | 3.4.11.2 | CDD98505.1 or CDD98796.1 or CDE01522.1 or CDE00143.1 or CDE00143.1 or CDD98735.1 | -
rxn12634_c0: methionyl aminopeptidase | gly-glu-L + H2O <=> L-Glutamate + Glycine | cytosol | - | CDD98505.1 or CDD98796.1 or CDE01522.1 or CDE00143.1 or CDE00143.1 or CDD98735.1 | -
rxn01210_c0: 10-Formyltetrahydrofolate:L-glutamate ligase (ADP-forming) | 10-Formyltetrahydrofolate + ATP + L-Glutamate => 10-Formyl-THF-L-glutamate + ADP + Phosphate + H+ | cytosol | 6.3.2.12, 6.3.2.17 | (CDD98776.1 or CDE00860.1) and (CDD98776.1 or CDE00860.1) | -
rxn12640_c0: methionyl aminopeptidase | ala-L-glu-L + H2O <=> L-Glutamate + L-Alanine | cytosol | - | CDD98505.1 or CDD98796.1 or CDE01522.1 or CDE00143.1 or CDE00143.1 or CDD98735.1 | -
rxn12644_c0: methionyl aminopeptidase | ala-L-Thr-L + H2O <=> L-Threonine + L-Alanine | cytosol | - | CDD98505.1 or CDD98796.1 or CDE01522.1 or CDE00143.1 or CDE00143.1 or CDD98735.1 | -
rxn12639_c0: aminopeptidase | Ala-Gln + H2O <=> L-Alanine + L-Glutamine | cytosol | 3.4.13.18 | CDD98505.1 or CDD98796.1 or CDE01522.1 or CDE00143.1 or CDE00143.1 or CDD98735.1 | -
rxn12633_c0: aminopeptidase | ala-L-asp-L + H2O <=> L-Alanine + L-Aspartate | cytosol | 3.4.13.18 | CDD98505.1 or CDD98796.1 or CDE01522.1 or CDE00143.1 or CDE00143.1 or CDD98735.1 | -
rxn12642_c0: aminopeptidase | Ala-His + H2O <=> L-Alanine + L-Histidine | cytosol | 3.4.13.18 | CDD98505.1 or CDD98796.1 or CDE01522.1 or CDE00143.1 or CDE00143.1 or CDD98735.1 | -
rxn12636_c0: methionyl aminopeptidase | met-L-ala-L + H2O + H+ <=> L-Alanine + L-Methionine | cytosol | - | CDD98505.1 or CDD98796.1 or CDE01522.1 or CDE00143.1 or CDE00143.1 or CDD98735.1 | -
rxn12635_c0: aminopeptidase | Gly-Met + H2O <=> Glycine + L-Methionine | cytosol | 3.4.13.18 | CDD98505.1 or CDD98796.1 or CDE01522.1 or CDE00143.1 or CDE00143.1 or CDD98735.1 | -
rxn12845_c0: Gly-Leu aminopeptidase | Gly-Leu + H2O <=> Glycine + L-Leucine | cytosol | 3.4.11.2 | CDD98505.1 or CDD98796.1 or CDE01522.1 or CDE00143.1 or CDE00143.1 or CDD98735.1 | -
rxn12645_c0: methionyl aminopeptidase | gly-asn-L + H2O <=> Glycine + L-Asparagine | cytosol | - | CDD98505.1 or CDD98796.1 or CDE01522.1 or CDE00143.1 or CDE00143.1 or CDD98735.1 | -
rxn08807_c0: Lysophospholipase L1 (2-acylglycerophosphoethanolamine, n-C16:1) (periplasm) | 1-Acyl-sn-glycero-3-phosphoethanolamine hexadec-9-enoyl + H2O <=> Glycerophosphoethanolamine + hexadecenoate + H+ | cytosol | 3.1.1.5 | CDD99901.1 or CDE01647.1 or CDE00623.1 | -
rxn08838_c0: Lysophospholipase L2 (2-acylglycerophosphoethanolamine, n-C12:0) | 2-Acyl-sn-glycero-3-phosphoethanolamine dodecanoyl + H2O <=> H+ + Glycerophosphoethanolamine + ddca | cytosol | 3.1.1.5 | CDD99901.1 or CDE01647.1 or CDE00623.1 | -
rxn08809_c0: Lysophospholipase L1 (2-acylglycerophosphoethanolamine, n-C18:1) (periplasm) | L-2-Lysophosphatidylethanolamine + H2O <=> H+ + Glycerophosphoethanolamine + octadecenoate | cytosol | 3.1.1.5 | CDD99901.1 or CDE01647.1 or CDE00623.1 | -
rxn08841_c0: Lysophospholipase L2 (2-acylglycerophosphoethanolamine, n-C16:0) | 2-Acyl-sn-glycero-3-phosphoethanolamine (n-C16:0) + H2O <=> Palmitate + H+ + Glycerophosphoethanolamine | cytosol | 3.1.1.5 | CDD99901.1 or CDE01647.1 or CDE00623.1 | -
rxn08799_c0: Lysophospholipase L1 (2-acylglycerophosphotidate, n-C16:0) (periplasm) | 1-hexadecanoyl-sn-glycerol 3-phosphate + H2O <=> 2 H+ + Glycerol-3-phosphate + Palmitate | cytosol | 3.1.1.5 | CDD99901.1 or CDE01647.1 or CDE00623.1 | -
rxn10262_c0: isopentadecanoyl-CDPdiacylglycerol:sn-glycerol-3-phosphate 3-phosphatidyltransferase | Glycerol-3-phosphate + CDP-1,2-diisopentadecanoylglycerol <=> Diisopentadecanoylphosphatidylglycerophosphate + CMP | cytosol | 2.7.8.5 | CDD98921.1 | -
rxn08817_c0: Lysophospholipase L2 (2-acylglycerophosphotidate, n-C12:0) | 2-dodecanoyl-sn-glycerol 3-phosphate + H2O <=> ddca + 2 H+ + Glycerol-3-phosphate | cytosol | 3.1.1.5 | CDD99901.1 or CDE01647.1 or CDE00623.1 | -
rxn08796_c0: Lysophospholipase L1 (2-acylglycerophosphotidate, n-C12:0) (periplasm) | 1-dodecanoyl-sn-glycerol 3-phosphate + H2O <=> H+ + Glycerol-3-phosphate + ddca | cytosol | 3.1.1.5 | CDD99901.1 or CDE01647.1 or CDE00623.1 | -
rxn08823_c0: Lysophospholipase L2 (2-acylglycerophosphotidate, n-C18:1) | 2-octadec-11-enoyl-sn-glycerol 3-phosphate + H2O <=> octadecenoate + 2 H+ + Glycerol-3-phosphate | cytosol | 3.1.1.5 | CDD99901.1 or CDE01647.1 or CDE00623.1 | -
rxn08802_c0: Lysophospholipase L1 (2-acylglycerophosphotidate, n-C18:1) (periplasm) | 1-octadec-11-enoyl-sn-glycerol 3-phosphate + H2O <=> 2 H+ + Glycerol-3-phosphate + octadecenoate | cytosol | 3.1.1.5 | CDD99901.1 or CDE01647.1 or CDE00623.1 | -
rxn10263_c0: anteisopentadecanoyl-CDPdiacylglycerol:sn-glycerol-3-phosphate 3-phosphatidyltransferase | Glycerol-3-phosphate + CDP-1,2-dianteisopentadecanoylglycerol <=> Dianteisopentadecanoylphosphatidylglycerophosphate + CMP | cytosol | 2.7.8.5 | CDD98921.1 | -
rxn09111_c0: Phosphatidylglycerol synthase (n-C16:0) | CDP-1,2-dihexadecanoylglycerol + Glycerol-3-phosphate <=> Phosphatidylglycerophosphate dihexadecanoyl + CMP | cytosol | 2.7.8.5 | CDD98921.1 | -
rxn09114_c0: Phosphatidylglycerol synthase (n-C18:1) | CDP-1,2-dioctadec-11-enoylglycerol + Glycerol-3-phosphate <=> Phosphatidylglycerophosphate dioctadec-11-enoyl + CMP | cytosol | 2.7.8.5 | CDD98921.1 | -
rxn08822_c0: Lysophospholipase L2 (2-acylglycerophosphotidate, n-C18:0) | 2-octadecanoyl-sn-glycerol 3-phosphate + H2O <=> ocdca + 2 H+ + Glycerol-3-phosphate | cytosol | 3.1.1.5 | CDD99901.1 or CDE01647.1 or CDE00623.1 | -
rxn08801_c0: Lysophospholipase L1 (2-acylglycerophosphotidate, n-C18:0) (periplasm) | 1-octadecanoyl-sn-glycerol 3-phosphate + H2O <=> H+ + Glycerol-3-phosphate + ocdca | cytosol | 3.1.1.5 | CDD99901.1 or CDE01647.1 or CDE00623.1 | -
rxn10264_c0: isohexadecanoyl-CDPdiacylglycerol:sn-glycerol-3-phosphate 3-phosphatidyltransferase | Glycerol-3-phosphate + CDP-1,2-diisohexadecanoylglycerol <=> Diisohexadecanoylphosphatidylglycerophosphate + CMP | cytosol | 2.7.8.5 | CDD98921.1 | -
rxn08821_c0: Lysophospholipase L2 (2-acylglycerophosphotidate, n-C16:1) | 2-hexadec-9-enoyl-sn-glycerol 3-phosphate + H2O <=> 2 H+ + Glycerol-3-phosphate + hexadecenoate | cytosol | 3.1.1.5 | CDD99901.1 or CDE01647.1 or CDE00623.1 | -
rxn08546_c0: glycerol-3-phosphate acyltransferase (C12:0) | Glycerol-3-phosphate + Dodecanoyl-ACP => ACP + 1-dodecanoyl-sn-glycerol 3-phosphate | cytosol | 2.3.1.15 | CDE00877.1 or CDE01633.1 or CDD99383.1 | -
rxn08017_c0: acyl-[acyl-carrier-protein] synthetase  (n-C16:1) | ATP + ACP + hexadecenoate => Hexadecenoyl-ACP + PPi + AMP + 2 H+ | cytosol | 6.2.1.20 | CDE00877.1 or CDE01633.1 or CDD99383.1 | -
rxn08020_c0: laurate-[acyl-carrier-protein] ligase | ATP + ddca + ACP => PPi + AMP + H+ + Dodecanoyl-ACP | cytosol | 6.2.1.20 | CDE00877.1 or CDE01633.1 or CDD99383.1 | -
rxn08015_c0: acyl-[acyl-carrier-protein] synthetase  (n-C14:1) | ATP + ACP + tetradecenoate => PPi + AMP + 2 H+ + Tetradecenoyl-ACP | cytosol | 6.2.1.20 | CDE00877.1 or CDE01633.1 or CDD99383.1 | -
rxn08548_c0: glycerol-3-phosphate acyltransferase (C14:1) | Tetradecenoyl-ACP + 2 H+ + Glycerol-3-phosphate => ACP + 1-tetradec-7-enoyl-sn-glycerol 3-phosphate | cytosol | 2.3.1.15 | CDE00877.1 or CDE01633.1 or CDD99383.1 | -
rxn08798_c0: Lysophospholipase L1 (2-acylglycerophosphotidate, n-C14:1) (periplasm) | 1-tetradec-7-enoyl-sn-glycerol 3-phosphate + H2O => tetradecenoate + 2 H+ + Glycerol-3-phosphate | cytosol | 3.1.1.5 | CDD99901.1 or CDE01647.1 or CDE00623.1 | -
rxn09113_c0: Phosphatidylglycerol synthase (n-C18:0) | Glycerol-3-phosphate + CDP-1,2-dioctadecanoylglycerol <=> Phosphatidylglycerophosphate dioctadecanoyl + CMP | cytosol | 2.7.8.5 | CDD98921.1 | -
rxn09106_c0: phosphatidylglycerol phosphate phosphatase (n-C18:0) | H2O + Phosphatidylglycerophosphate dioctadecanoyl => Phosphate + H+ + Phosphatidylglycerol dioctadecanoyl | cytosol | 3.1.3.27 | - | -
rxn10336_c0: stearoyl-cardiolipin synthase | 2 Phosphatidylglycerol dioctadecanoyl => Glycerol + Stearoylcardiolipin (B. subtilis) | cytosol | - | - | -
rxn08820_c0: Lysophospholipase L2 (2-acylglycerophosphotidate, n-C16:0) | 2-hexadecanoyl-sn-glycerol 3-phosphate + H2O <=> 2 H+ + Glycerol-3-phosphate + Palmitate | cytosol | 3.1.1.5 | CDD99901.1 or CDE01647.1 or CDE00623.1 | -
rxn09110_c0: Phosphatidylglycerol synthase (n-C14:1) | Glycerol-3-phosphate + CDP-1,2-ditetradec-7-enoylglycerol <=> Phosphatidylglycerophosphate ditetradec-7-enoyl + CMP | cytosol | 2.7.8.5 | CDD98921.1 | -
rxn08818_c0: Lysophospholipase L2 (2-acylglycerophosphotidate, n-C14:0) | 2-tetradecanoyl-sn-glycerol 3-phosphate + H2O <=> 2 H+ + Glycerol-3-phosphate + Myristic acid | cytosol | 3.1.1.5 | CDD99901.1 or CDE01647.1 or CDE00623.1 | -
rxn08668_c0: Glycerophosphodiester phosphodiesterase (Glycerophosphoserine) | Glycerophosphoserine + H2O <=> L-Serine + H+ + Glycerol-3-phosphate | cytosol | 3.1.4.46 | CDD98513.1 | -
rxn10231_c0: isohexadecanoyl-CDPdiacylglycerol-serine O-phosphatidyltransferase | CDP-1,2-diisohexadecanoylglycerol + L-Serine => Diisohexadecanoylphosphatidylserine + CMP + 2 H+ | cytosol | 2.7.8.8 | CDE00163.1 | -
rxn10237_c0: isohexadecanoyl-phosphatidylserine decarboxylase | 2 H+ + Diisohexadecanoylphosphatidylserine => Diisohexadecanoylphosphatidylethanolamine + CO2 | cytosol | 4.1.1.65 | CDE00165.1 | -
rxn10228_c0: isotetradecanoyl-CDPdiacylglycerol-serine O-phosphatidyltransferase | CDP-1,2-diisotetradecanoylglycerol + L-Serine => Diisotetradecanoylphosphatidylserine + CMP + 2 H+ | cytosol | 2.7.8.8 | CDE00163.1 | -
rxn10234_c0: isotetradecanoyl-phosphatidylserine decarboxylase | 2 H+ + Diisotetradecanoylphosphatidylserine => Diisotetradecanoylphosphatidylethanolamine + CO2 | cytosol | 4.1.1.65 | CDE00165.1 | -
rxn09206_c0: Phosphatidylserine syntase (n-C14:0) | CDP-1,2-ditetradecanoylglycerol + L-Serine => phosphatidylserine ditetradecanoyl + CMP + 2 H+ | cytosol | 2.7.8.8 | CDE00163.1 | -
rxn09198_c0: Phosphatidylserine decarboxylase (n-C14:0) | 2 H+ + phosphatidylserine ditetradecanoyl => phosphatidylethanolamine ditetradecanoyl + CO2 | cytosol | 4.1.1.65 | CDE00165.1 | -
rxn09209_c0: Phosphatidylserine syntase (n-C16:1) | CDP-1,2-dihexadec-9-enoylglycerol + L-Serine => phosphatidylserine dihexadec-9-enoyl + CMP + 2 H+ | cytosol | 2.7.8.8 | CDE00163.1 | -
rxn09201_c0: Phosphatidylserine decarboxylase (n-C16:1) | 2 H+ + phosphatidylserine dihexadec-9-enoyl => phosphatidylethanolamine dihexadec-9enoyl + CO2 | cytosol | 4.1.1.65 | CDE00165.1 | -
rxn10230_c0: anteisopentadecanoyl-CDPdiacylglycerol-serine O-phosphatidyltransferase | CDP-1,2-dianteisopentadecanoylglycerol + L-Serine => Dianteisopentadecanoylphosphatidylserine + CMP + 2 H+ | cytosol | 2.7.8.8 | CDE00163.1 | -
rxn10236_c0: anteisopentadecanoyl-phosphatidylserine decarboxylase | 2 H+ + Dianteisopentadecanoylphosphatidylserine => Dianteisopentadecanoylphosphatidylethanolamine + CO2 | cytosol | 4.1.1.65 | CDE00165.1 | -
rxn10227_c0: anteisoheptadecanoyl-CDPdiacylglycerol-serine O-phosphatidyltransferase | CDP-1,2-dianteisoheptadecanoylglycerol + L-Serine => Dianteisoheptadecanoylphosphatidylserine + CMP + 2 H+ | cytosol | 2.7.8.8 | CDE00163.1 | -
rxn10233_c0: anteisoheptadecanoyl-phosphatidylserine decarboxylase | 2 H+ + Dianteisoheptadecanoylphosphatidylserine => Dianteisoheptadecanoylphosphatidylethanolamine + CO2 | cytosol | 4.1.1.65 | CDE00165.1 | -
rxn09210_c0: Phosphatidylserine syntase (n-C18:0) | L-Serine + CDP-1,2-dioctadecanoylglycerol => CMP + 2 H+ + phosphatidylserine dioctadecanoyl | cytosol | 2.7.8.8 | CDE00163.1 | -
rxn09202_c0: Phosphatidylserine decarboxylase (n-C18:0) | phosphatidylserine dioctadecanoyl + 2 H+ => phosphatidylethanolamine dioctadecanoyl + CO2 | cytosol | 4.1.1.65 | CDE00165.1 | -
rxn09205_c0: Phosphatidylserine syntase (n-C12:0) | L-Serine + CDP-1,2-didodecanoylglycerol => CMP + 2 H+ + phosphatidylserine didodecanoyl | cytosol | 2.7.8.8 | CDE00163.1 | -
rxn09197_c0: Phosphatidylserine decarboxylase (n-C12:0) | phosphatidylserine didodecanoyl + 2 H+ => phosphatidylethanolamine didodecanoyl + CO2 | cytosol | 4.1.1.65 | CDE00165.1 | -
rxn10229_c0: isopentadecanoyl-CDPdiacylglycerol-serine O-phosphatidyltransferase | L-Serine + CDP-1,2-diisopentadecanoylglycerol => CMP + 2 H+ + Diisopentadecanoylphosphatidylserine | cytosol | 2.7.8.8 | CDE00163.1 | -
rxn10235_c0: isopentadecanoyl-phosphatidylserine decarboxylase | Diisopentadecanoylphosphatidylserine + 2 H+ => Diisopentadecanoylphosphatidylethanolamine + CO2 | cytosol | 4.1.1.65 | CDE00165.1 | -
rxn10226_c0: isoheptadecanoyl-CDPdiacylglycerol-serine O-phosphatidyltransferase | CDP-1,2-diisoheptadecanoylglycerol + L-Serine => Diisoheptadecanoylphosphatidylserine + CMP + 2 H+ | cytosol | 2.7.8.8 | CDE00163.1 | -
rxn10232_c0: isoheptadecanoyl-phosphatidylserine decarboxylase | 2 H+ + Diisoheptadecanoylphosphatidylserine => Diisoheptadecanoylphosphatidylethanolamine + CO2 | cytosol | 4.1.1.65 | CDE00165.1 | -
rxn09211_c0: Phosphatidylserine syntase (n-C18:1) | L-Serine + CDP-1,2-dioctadec-11-enoylglycerol => phosphatidylserine dioctadec-11-enoyl + CMP + 2 H+ | cytosol | 2.7.8.8 | CDE00163.1 | -
rxn09203_c0: Phosphatidylserine decarboxylase (n-C18:1) | 2 H+ + phosphatidylserine dioctadec-11-enoyl => phosphatidylethanolamine dioctadec-11-enoyl + CO2 | cytosol | 4.1.1.65 | CDE00165.1 | -
rxn09207_c0: Phosphatidylserine syntase (n-C14:1) | L-Serine + CDP-1,2-ditetradec-7-enoylglycerol => CMP + 2 H+ + phosphatidylserine ditetradec-7-enoyl | cytosol | 2.7.8.8 | CDE00163.1 | -
rxn09199_c0: Phosphatidylserine decarboxylase (n-C14:1) | phosphatidylserine ditetradec-7-enoyl + 2 H+ => phosphatidylethanolamine ditetradec-7-enoyl + CO2 | cytosol | 4.1.1.65 | CDE00165.1 | -
rxn09208_c0: Phosphatidylserine syntase (n-C16:0) | L-Serine + CDP-1,2-dihexadecanoylglycerol => CMP + 2 H+ + phosphatidylserine dihexadecanoyl | cytosol | 2.7.8.8 | CDE00163.1 | -
rxn09200_c0: Phosphatidylserine decarboxylase (n-C16:0) | phosphatidylserine dihexadecanoyl + 2 H+ => phosphatidylethanolamine dihexadecanoyl + CO2 | cytosol | 4.1.1.65 | CDE00165.1 | -
rxn10260_c0: anteisoheptadecanoyl-CDPdiacylglycerol:sn-glycerol-3-phosphate 3-phosphatidyltransferase | Glycerol-3-phosphate + CDP-1,2-dianteisoheptadecanoylglycerol <=> Dianteisoheptadecanoylphosphatidylglycerophosphate + CMP | cytosol | 2.7.8.5 | CDD98921.1 | -
rxn09109_c0: Phosphatidylglycerol synthase (n-C14:0) | Glycerol-3-phosphate + CDP-1,2-ditetradecanoylglycerol <=> Phosphatidylglycerophosphate ditetradecanoyl + CMP | cytosol | 2.7.8.5 | CDD98921.1 | -
rxn10259_c0: isoheptadecanoyl-CDPdiacylglycerol:sn-glycerol-3-phosphate 3-phosphatidyltransferase | Glycerol-3-phosphate + CDP-1,2-diisoheptadecanoylglycerol <=> Diisoheptadecanoylphosphatidylglycerophosphate + CMP | cytosol | 2.7.8.5 | CDD98921.1 | -
rxn08549_c0: glycerol-3-phosphate acyltransferase (C16:0) | Palmitoyl-ACP + 2 H+ + Glycerol-3-phosphate => ACP + 1-hexadecanoyl-sn-glycerol 3-phosphate | cytosol | 2.3.1.15 | CDE00877.1 or CDE01633.1 or CDD99383.1 | -
rxn08800_c0: Lysophospholipase L1 (2-acylglycerophosphotidate, n-C16:1) (periplasm) | 1-hexadec-9-enoyl-sn-glycerol 3-phosphate + H2O <=> 2 H+ + Glycerol-3-phosphate + hexadecenoate | cytosol | 3.1.1.5 | CDD99901.1 or CDE01647.1 or CDE00623.1 | -
rxn10261_c0: isotetradecanoyl-CDPdiacylglycerol:sn-glycerol-3-phosphate 3-phosphatidyltransferase | Glycerol-3-phosphate + CDP-1,2-diisotetradecanoylglycerol <=> Diisotetradecanoylphosphatidylglycerophosphate + CMP | cytosol | 2.7.8.5 | CDD98921.1 | -
rxn08797_c0: Lysophospholipase L1 (2-acylglycerophosphotidate, n-C14:0) (periplasm) | H2O + 1-tetradecanoyl-sn-glycerol 3-phosphate <=> H+ + Glycerol-3-phosphate + Myristic acid | cytosol | 3.1.1.5 | CDD99901.1 or CDE01647.1 or CDE00623.1 | -
rxn09108_c0: Phosphatidylglycerol synthase (n-C12:0) | Glycerol-3-phosphate + CDP-1,2-didodecanoylglycerol <=> Phosphatidylglycerophosphate didodecanoyl + CMP | cytosol | 2.7.8.5 | CDD98921.1 | -
rxn09112_c0: Phosphatidylglycerol synthase (n-C16:1) | Glycerol-3-phosphate + CDP-1,2-dihexadec-9-enoylglycerol <=> Phosphatidylglycerophosphate dihexadec-9-enoyl + CMP | cytosol | 2.7.8.5 | CDD98921.1 | -
rxn08839_c0: Lysophospholipase L2 (2-acylglycerophosphoethanolamine, n-C14:0) | 2-Acyl-sn-glycero-3-phosphoethanolamine tetradecanoyl + H2O <=> Myristic acid + H+ + Glycerophosphoethanolamine | cytosol | 3.1.1.5 | CDD99901.1 or CDE01647.1 or CDE00623.1 | -
rxn08844_c0: Lysophospholipase L2 (2-acylglycerophosphoethanolamine, n-C18:1) | 2-Acyl-sn-glycero-3-phosphoethanolamine octadec-11-enoyl + H2O <=> H+ + Glycerophosphoethanolamine + octadecenoate | cytosol | 3.1.1.5 | CDD99901.1 or CDE01647.1 or CDE00623.1 | -
rxn08843_c0: Lysophospholipase L2 (2-acylglycerophosphoethanolamine, n-C18:0) | 2-Acyl-sn-glycero-3-phosphoethanolamine (n-C18:0) + H2O <=> H+ + Glycerophosphoethanolamine + ocdca | cytosol | 3.1.1.5 | CDD99901.1 or CDE01647.1 or CDE00623.1 | -
rxn08804_c0: Lysophospholipase L1 (2-acylglycerophosphoethanolamine, n-C14:0) (periplasm) | 1-Acyl-sn-glycero-3-phosphoethanolamine tetradecanoyl + H2O <=> H+ + Glycerophosphoethanolamine + Myristic acid | cytosol | 3.1.1.5 | CDD99901.1 or CDE01647.1 or CDE00623.1 | -
rxn08803_c0: Lysophospholipase L1 (2-acylglycerophosphoethanolamine, n-C12:0) (periplasm) | 1-Acyl-sn-glycero-3-phosphoethanolamine dodecanoyl + H2O <=> H+ + Glycerophosphoethanolamine + ddca | cytosol | 3.1.1.5 | CDD99901.1 or CDE01647.1 or CDE00623.1 | -
rxn08806_c0: Lysophospholipase L1 (2-acylglycerophosphoethanolamine, n-C16:0) (periplasm) | 1-Acyl-sn-glycero-3-phosphoethanolamine hexadecanoyl + H2O <=> H+ + Palmitate + Glycerophosphoethanolamine | cytosol | 3.1.1.5 | CDD99901.1 or CDE01647.1 or CDE00623.1 | -
rxn08813_c0: Lysophospholipase L1 (2-acylglycerophosphoglycerol, n-C16:0) (periplasm) | 1-Acyl-sn-glycero-3-phosphoglycerol hexadecanoyl + H2O <=> H+ + Palmitate + Glycerophosphoglycerol | cytosol | 3.1.1.5 | CDD99901.1 or CDE01647.1 or CDE00623.1 | -
rxn08848_c0: Lysophospholipase L2 (2-acylglycerophosphoglycerol, n-C16:0) | 2-Acyl-sn-glycero-3-phosphoglycerol hexadecanoyl + H2O <=> H+ + Palmitate + Glycerophosphoglycerol | cytosol | 3.1.1.5 | CDD99901.1 or CDE01647.1 or CDE00623.1 | -
rxn08669_c0: Glycerophosphodiester phosphodiesterase (Glycerophosphoglycerol) | Glycerophosphoglycerol + H2O => Glycerol + H+ + Glycerol-3-phosphate | cytosol | 3.1.4.46 | CDD98513.1 | -
rxn08814_c0: Lysophospholipase L1 (2-acylglycerophosphoglycerol, n-C16:1) (periplasm) | 1-Acyl-sn-glycero-3-phosphoglycerol hexadec-9-enoyl + H2O <=> H+ + Glycerophosphoglycerol + hexadecenoate | cytosol | 3.1.1.5 | CDD99901.1 or CDE01647.1 or CDE00623.1 | -
rxn08845_c0: Lysophospholipase L2 (2-acylglycerophosphoglycerol, n-C12:0) | 2-Acyl-sn-glycero-3-phosphoglycerol dodecanoyl + H2O <=> H+ + ddca + Glycerophosphoglycerol | cytosol | 3.1.1.5 | CDD99901.1 or CDE01647.1 or CDE00623.1 | -
rxn08810_c0: Lysophospholipase L1 (2-acylglycerophosphoglycerol, n-C12:0) (periplasm) | 1-Acyl-sn-glycero-3-phosphoglycerol dodecanoyl + H2O <=> H+ + ddca + Glycerophosphoglycerol | cytosol | 3.1.1.5 | CDD99901.1 or CDE01647.1 or CDE00623.1 | -
rxn08815_c0: Lysophospholipase L1 (2-acylglycerophosphoglycerol, n-C18:0) (periplasm) | 1-Acyl-sn-glycero-3-phosphoglycerol octadecanoyl + H2O <=> H+ + ocdca + Glycerophosphoglycerol | cytosol | 3.1.1.5 | CDD99901.1 or CDE01647.1 or CDE00623.1 | -
rxn08850_c0: Lysophospholipase L2 (2-acylglycerophosphoglycerol, n-C18:0) | 2-Acyl-sn-glycero-3-phosphoglycerol octadecanoyl + H2O <=> H+ + ocdca + Glycerophosphoglycerol | cytosol | 3.1.1.5 | CDD99901.1 or CDE01647.1 or CDE00623.1 | -
rxn08812_c0: Lysophospholipase L1 (2-acylglycerophosphoglycerol, n-C14:1) (periplasm) | 1-Acyl-sn-glycero-3-phosphoglycerol tetradec-7-enoyl + H2O <=> H+ + Glycerophosphoglycerol + tetradecenoate | cytosol | 3.1.1.5 | CDD99901.1 or CDE01647.1 or CDE00623.1 | -
rxn08846_c0: Lysophospholipase L2 (2-acylglycerophosphoglycerol, n-C14:0) | 2-Acyl-sn-glycero-3-phosphoglycerol tetradecanoyl + H2O <=> H+ + Glycerophosphoglycerol + Myristic acid | cytosol | 3.1.1.5 | CDD99901.1 or CDE01647.1 or CDE00623.1 | -
rxn08851_c0: Lysophospholipase L2 (2-acylglycerophosphoglycerol, n-C18:1) | 2-Acyl-sn-glycero-3-phosphoglycerol octadec-11-enoyl + H2O <=> H+ + Glycerophosphoglycerol + octadecenoate | cytosol | 3.1.1.5 | CDD99901.1 or CDE01647.1 or CDE00623.1 | -
rxn08811_c0: Lysophospholipase L1 (2-acylglycerophosphoglycerol, n-C14:0) (periplasm) | 1-Acyl-sn-glycero-3-phosphoglycerol tetradecanoyl + H2O <=> H+ + Glycerophosphoglycerol + Myristic acid | cytosol | 3.1.1.5 | CDD99901.1 or CDE01647.1 or CDE00623.1 | -
rxn08816_c0: Lysophospholipase L1 (2-acylglycerophosphoglycerol, n-C18:1) (periplasm) | 1-Acyl-sn-glycero-3-phosphoglycerol octadec-11-enoyl + H2O <=> H+ + Glycerophosphoglycerol + octadecenoate | cytosol | 3.1.1.5 | CDD99901.1 or CDE01647.1 or CDE00623.1 | -
rxn08849_c0: Lysophospholipase L2 (2-acylglycerophosphoglycerol, n-C16:1) | 2-Acyl-sn-glycero-3-phosphoglycerol hexadec-9-enoyl + H2O <=> H+ + Glycerophosphoglycerol + hexadecenoate | cytosol | 3.1.1.5 | CDD99901.1 or CDE01647.1 or CDE00623.1 | -
rxn08842_c0: Lysophospholipase L2 (2-acylglycerophosphoethanolamine, n-C16:1) | 2-Acyl-sn-glycero-3-phosphoethanolamine hexadec-9-enoyl + H2O <=> H+ + Glycerophosphoethanolamine + hexadecenoate | cytosol | 3.1.1.5 | CDD99901.1 or CDE01647.1 or CDE00623.1 | -
rxn08805_c0: Lysophospholipase L1 (2-acylglycerophosphoethanolamine, n-C14:1) (periplasm) | 1-Acyl-sn-glycero-3-phosphoethanolamine tetradec-7-enoyl + H2O <=> H+ + Glycerophosphoethanolamine + tetradecenoate | cytosol | 3.1.1.5 | CDD99901.1 or CDE01647.1 or CDE00623.1 | -
rxn10287_c0: anteisopentadecanoyl-UDP-glucosyltransferase (monoglucosyl) | 1,2-Dianteisopentadecanoyl-sn-glycerol + UDP-glucose <=> UDP + Monoglucosyl-1,2 dianteisopentadecanoylglycerol | cytosol | - | CDD98545.1 | -
rxn10278_c0: anteisopentadecanoyl-UDP-glucosyltransferase (diglucosyl) | UDP-glucose + Monoglucosyl-1,2 dianteisopentadecanoylglycerol <=> Diglucosyl-1,2 dianteisopentadecanoylglycerol + UDP | cytosol | - | CDD98545.1 | -